Gut microbiome atlas model msp_0075: Fatty acid biosynthesis
Organism: Lachnospiraceae bacterium GAM79 / [Clostridium] sp. CAG:91 & sp. 2789STDY5834873 (metagenomic species pangenome msp_0075)
37 reactions.
The model file names no subsystems; reactions are grouped by the subsystem or pathway that their identifiers have in BiGG, VMH, KEGG or MetaCyc, so a group may be only a fragment of its pathway.

reaction | equation | compartment | EC | gene rule | PMID
Acetyl-CoA:carbon-dioxide ligase (ADP-forming) | ATP + Acetyl-CoA + H2CO3 <=> ADP + Phosphate + H+ + Malonyl-CoA | cytosol | 6.4.1.2 | - | -
malonyl-ACP:[acyl-carrier-protein] transferase | Malonyl-CoA + ACP <=> CoA + Malonyl-acyl-carrierprotein- | cytosol | 2.3.1.0, 2.3.1.39, 2.3.1.85, 2.3.1.86 | - | -
Octanoyl-[acyl-carrier protein]:malonyl-[acyl-carrier-protein] | H+ + Octanoyl-ACP + Malonyl-acyl-carrierprotein- => CO2 + 3-oxodecanoyl-acp + ACP | cytosol | 2.3.1.41, 2.3.1.85, 2.3.1.86, 2.3.1.179, 2.3.1.180 | - | -
(3R)-3-Hydroxydecanoyl-[acyl-carrier-protein]:NADP+ oxidoreductase | NADPH + H+ + 3-oxodecanoyl-acp => NADP + (R)-3-Hydroxydecanoyl-[acyl-carrier protein] | cytosol | 1.1.1.100, 2.3.1.85, 2.3.1.86 | - | -
(3R)-3-Hydroxybutanoyl-[acyl-carrier-protein] hydro-lyase | (R)-3-Hydroxydecanoyl-[acyl-carrier protein] <=> H2O + (2E)-Decenoyl-[acp] | cytosol | 2.3.1.85, 2.3.1.86, 4.2.1.58, 4.2.1.60, 4.2.1.61 | - | -
Decanoyl-[acyl-carrier protein]:malonyl-CoA | NADH + H+ + (2E)-Decenoyl-[acp] => NAD + Decanoyl-ACP | cytosol | 1.3.1.9, 2.3.1.86 | - | -
Decanoyl-[acyl-carrier protein]:malonyl-[acyl-carrier-protein] | H+ + Decanoyl-ACP + Malonyl-acyl-carrierprotein- => CO2 + 3-oxododecanoyl-acp + ACP | cytosol | 2.3.1.41, 2.3.1.85, 2.3.1.86, 2.3.1.179, 2.3.1.180 | - | -
(3R)-3-Hydroxydodecanoyl-[acyl-carrier-protein]:NADP+ oxidoreductase | NADPH + H+ + 3-oxododecanoyl-acp => NADP + D-3-Hydroxydodecanoyl-[acp] | cytosol | 1.1.1.100, 2.3.1.85, 2.3.1.86 | - | -
(3R)-3-Hydroxybutanoyl-[acyl-carrier-protein] hydro-lyase | D-3-Hydroxydodecanoyl-[acp] <=> H2O + (2E)-Dodecenoyl-[acp] | cytosol | 2.3.1.85, 2.3.1.86, 4.2.1.58, 4.2.1.60, 4.2.1.61 | - | -
Dodecanoyl-[acyl-carrier protein]:malonyl-CoA | NADH + H+ + (2E)-Dodecenoyl-[acp] => NAD + Dodecanoyl-ACP | cytosol | 1.3.1.9, 2.3.1.86 | - | -
dodecanoyl-[acyl-carrier-protein]:malonyl-[acyl-carrier-protein] | H+ + Dodecanoyl-ACP + Malonyl-acyl-carrierprotein- => CO2 + 3-oxotetradecanoyl-acp + ACP | cytosol | 2.3.1.41, 2.3.1.85, 2.3.1.86, 2.3.1.179, 2.3.1.180 | - | -
(3R)-3-Hydroxytetradecanoyl-[acyl-carrier-protein]:NADP+ | NADPH + H+ + 3-oxotetradecanoyl-acp => NADP + HMA | cytosol | 1.1.1.100, 2.3.1.85, 2.3.1.86 | - | -
(3R)-3-Hydroxypalmitoyl-[acyl-carrier-protein] hydro-lyase | HMA <=> H2O + (2E)-Tetradecenoyl-[acp] | cytosol | 2.3.1.85, 2.3.1.86, 4.2.1.61 | - | -
Tetradecanoyl-[acyl-carrier protein]:malonyl-CoA | NADH + H+ + (2E)-Tetradecenoyl-[acp] => NAD + Myristoyl-ACP | cytosol | 1.3.1.9, 2.3.1.86 | - | -
Tetradecanoyl-[acyl-carrier protein]:malonyl-[acyl-carrier-protein] | H+ + Myristoyl-ACP + Malonyl-acyl-carrierprotein- => CO2 + 3-oxohexadecanoyl-acp + ACP | cytosol | 2.3.1.41, 2.3.1.85, 2.3.1.86, 2.3.1.179, 2.3.1.180 | - | -
(3R)-3-Hydroxypalmitoyl-[acyl-carrier-protein]:NADP+ oxidoreductase | NADPH + H+ + 3-oxohexadecanoyl-acp => NADP + R-3-hydroxypalmitoyl-acyl-carrierprotein- | cytosol | 1.1.1.100, 2.3.1.85, 2.3.1.86 | - | -
(3R)-3-Hydroxypalmitoyl-[acyl-carrier-protein] hydro-lyase | R-3-hydroxypalmitoyl-acyl-carrierprotein- <=> H2O + (2E)-Hexadecenoyl-[acp] | cytosol | 2.3.1.85, 2.3.1.86, 4.2.1.61 | - | -
Hexadecanoyl-[acyl-carrier protein]:malonyl-CoA | NADH + H+ + (2E)-Hexadecenoyl-[acp] => NAD + hexadecanoyl-acp | cytosol | 1.3.1.9, 2.3.1.86 | - | -
Dodecanoyl-[acyl-carrier-protein] hydrolase | H2O + Dodecanoyl-ACP => H+ + ddca + ACP | cytosol | 3.1.2.21, 3.1.2.14 | - | -
fatty-acyl-ACP hydrolase | H2O + Decanoyl-ACP => H+ + Decanoate + ACP | cytosol | 3.1.2.14, 3.1.2.- | - | -
butyryl-[acyl-carrier protein]:malonyl-[acyl-carrier-protein] | H+ + Butyryl-ACP + Malonyl-acyl-carrierprotein- => CO2 + 3-Oxohexanoyl-[acp] + ACP | cytosol | 2.3.1.41, 2.3.1.85, 2.3.1.86, 2.3.1.179, 2.3.1.180 | - | -
(3R)-3-Hydroxyhexanoyl-[acyl-carrier-protein]:NADP+ oxidoreductase | NADPH + H+ + 3-Oxohexanoyl-[acp] => NADP + D-3-Hydroxyhexanoyl-[acp] | cytosol | 1.1.1.100, 2.3.1.85, 2.3.1.86 | - | -
(3R)-3-Hydroxybutanoyl-[acyl-carrier-protein] hydro-lyase | D-3-Hydroxyhexanoyl-[acp] <=> H2O + (2E)-Hexenoyl-[acp] | cytosol | 2.3.1.85, 2.3.1.86, 4.2.1.58 | - | -
Hexanoyl-[acyl-carrier protein]:malonyl-CoA | NADH + H+ + (2E)-Hexenoyl-[acp] => NAD + Hexanoyl-ACP | cytosol | 1.3.1.9, 2.3.1.86 | - | -
hexanoyl-[acyl-carrier protein]:malonyl-[acyl-carrier-protein] | H+ + Hexanoyl-ACP + Malonyl-acyl-carrierprotein- => CO2 + 3-oxooctanoyl-acp + ACP | cytosol | 2.3.1.41, 2.3.1.85, 2.3.1.86, 2.3.1.179, 2.3.1.180 | - | -
(3R)-3-Hydroxyoctanoyl-[acyl-carrier-protein]:NADP+ oxidoreductase | NADPH + H+ + 3-oxooctanoyl-acp => NADP + (R)-3-Hydroxyoctanoyl-[acyl-carrier protein] | cytosol | 1.1.1.100, 2.3.1.85, 2.3.1.86 | - | -
(3R)-3-Hydroxybutanoyl-[acyl-carrier-protein] hydro-lyase | (R)-3-Hydroxyoctanoyl-[acyl-carrier protein] <=> H2O + (2E)-Octenoyl-[acp] | cytosol | 2.3.1.85, 2.3.1.86, 4.2.1.58, 4.2.1.59, 4.2.1.61 | - | -
Octanoyl-[acyl-carrier protein]:malonyl-CoA | NADH + H+ + (2E)-Octenoyl-[acp] => NAD + Octanoyl-ACP | cytosol | 1.3.1.9, 2.3.1.86 | - | -
fatty-acyl-ACP hydrolase | H2O + Octanoyl-ACP => H+ + octanoate + ACP | cytosol | 3.1.2.14, 3.1.2.- | - | -
Acyl-[acyl-carrier-protein]:malonyl-[acyl-carrier-protein] | H+ + Malonyl-acyl-carrierprotein- + Acetyl-ACP => CO2 + Acetoacetyl-ACP + ACP | cytosol | 2.3.1.41, 2.3.1.85, 2.3.1.86, 2.3.1.179, 2.3.1.180 | - | -
(3R)-3-Hydroxybutanoyl-[acyl-carrier protein]:NADP+ oxidoreductase | NADP + (R)-3-Hydroxybutanoyl-[acyl-carrier protein] <=> NADPH + H+ + Acetoacetyl-ACP | cytosol | 1.1.1.100, 2.3.1.85, 2.3.1.86 | - | -
Palmitate:CoA ligase (AMP-forming) | ATP + CoA + H+ + Palmitate => PPi + AMP + Palmitoyl-CoA | cytosol | 6.2.1.3 | - | -
(3R)-3-Hydroxybutanoyl-[acyl-carrier-protein] hydro-lyase | (R)-3-Hydroxybutanoyl-[acyl-carrier protein] <=> H2O + But-2-enoyl-[acyl-carrier protein] | cytosol | 4.2.1.58 | - | -
Butyryl-[acyl-carrier protein]:malonyl-CoA | NADH + H+ + But-2-enoyl-[acyl-carrier protein] => NAD + Butyryl-ACP | cytosol | 1.3.1.9, 2.3.1.86 | - | -
3oxoacyl-acp reductase (c18:0) | NADPH + H+ + 3-Oxostearoyl-[acp] => NADP + 3-Hydroxystearoyl-[acp] | cytosol | 1.1.1.100 | - | -
3hydroxyacyl-acp dehydratase (c18:0) | H2O + (2E)-Octadecenoyl-[acp] => 3-Hydroxystearoyl-[acp] | cytosol | 4.2.1.- | - | -
rxn07579 | NADH + H+ + (2E)-Octadecenoyl-[acp] => NAD + Stearoyl-[acyl-carrier protein] | cytosol | 1.3.1.- | - | -